Zea_mays_SEED_model (dengxiao01/model_contorl): Fatty acid biosynthesis
Organism: Zea mays
25 reactions.
The model file names no subsystems; reactions are grouped by the subsystem or pathway that their identifiers have in BiGG, VMH, KEGG or MetaCyc, so a group may be only a fragment of its pathway.

- ATP + Acetyl-CoA + H2CO3 <-> ADP + Phosphate + H+ + Malonyl-CoA in the cytosol_0. Acetyl-CoA:carbon-dioxide ligase (ADP-forming) (EC 6.4.1.2), encoded by unknown gene.
- ATP + Acetyl-CoA + H2CO3 <-> ADP + Phosphate + H+ + Malonyl-CoA in the stroma_0. Acetyl-CoA:carbon-dioxide ligase (ADP-forming) (EC 6.4.1.2), encoded by unknown gene.
- H+ + Malonyl-CoA + ACP <-> CoA + Malonyl-acyl-carrierprotein- in the stroma_0. Malonyl CoA acyl carrier protein S malonyltransferase d0 (EC 2.3.1.39, 2.3.1.85, 2.3.1.86), encoded by unknown gene.
- Octanoyl-ACP + Malonyl-acyl-carrierprotein- -> CO2 + 3-oxodecanoyl-acp + ACP in the stroma_0. Octanoyl acyl carrier protein malonyl acyl carrier protein C acyltransferase decarboxylating d0 (EC 2.3.1.179, 2.3.1.180, 2.3.1.41), encoded by unknown gene.
- NADPH + H+ + 3-oxodecanoyl-acp -> NADP + (R)-3-Hydroxydecanoyl-[acyl-carrier protein] in the stroma_0. (3R)-3-Hydroxydecanoyl-[acyl-carrier-protein]:NADP+ oxidoreductase (EC 1.1.1.100, 2.3.1.85, 2.3.1.86), encoded by unknown gene.
- Dodecanoyl-ACP + Malonyl-acyl-carrierprotein- -> CO2 + 3-oxotetradecanoyl-acp + ACP in the stroma_0. dodecanoyl acyl carrier protein malonyl acyl carrier protein C acyltransferase decarboxylating d0 (EC 2.3.1.179, 2.3.1.180, 2.3.1.41), encoded by unknown gene.
- NADP + HMA <-> NADPH + 3-oxotetradecanoyl-acp in the stroma_0. 3R 3 Hydroxytetradecanoyl acyl carrier protein NADP plus oxidoreductase d0 (EC 1.1.1.100, 2.3.1.85, 2.3.1.86), encoded by unknown gene.
- Butyryl-ACP + Malonyl-acyl-carrierprotein- -> CO2 + 3-Oxohexanoyl-[acp] + ACP in the stroma_0. butyryl acyl carrier protein malonyl acyl carrier protein C acyltransferase decarboxylating d0 (EC 2.3.1.179, 2.3.1.180, 2.3.1.41), encoded by unknown gene.
- NADP + D-3-Hydroxyhexanoyl-[acp] <-> NADPH + 3-Oxohexanoyl-[acp] in the stroma_0. (3R)-3-Hydroxyhexanoyl-[acyl-carrier-protein]:NADP+ oxidoreductase (EC 1.1.1.100, 2.3.1.85, 2.3.1.86), encoded by unknown gene.
- Decanoyl-ACP + Malonyl-acyl-carrierprotein- -> CO2 + 3-oxododecanoyl-acp + ACP in the stroma_0. Decanoyl acyl carrier protein malonyl acyl carrier protein C acyltransferase decarboxylating d0 (EC 2.3.1.179, 2.3.1.180, 2.3.1.41), encoded by unknown gene.
- NADP + D-3-Hydroxydodecanoyl-[acp] <-> NADPH + 3-oxododecanoyl-acp in the stroma_0. (3R)-3-Hydroxydodecanoyl-[acyl-carrier-protein]:NADP+ oxidoreductase (EC 1.1.1.100, 2.3.1.85, 2.3.1.86), encoded by unknown gene.
- H+ + Hexanoyl-ACP + Malonyl-acyl-carrierprotein- -> CO2 + 3-oxooctanoyl-acp + ACP in the stroma_0. hexanoyl acyl carrier protein malonyl acyl carrier protein C acyltransferase decarboxylating d0 (EC 2.3.1.179, 2.3.1.180, 2.3.1.41), encoded by unknown gene.
- Acetyl-CoA + Malonyl-acyl-carrierprotein- -> CoA + CO2 + Acetoacetyl-ACP in the stroma_0. FabH_d0 (EC 2.3.1.180), encoded by unknown gene.
- ATP + CoA + Palmitate -> PPi + AMP + H+ + Palmitoyl-CoA in the stroma_0. Palmitate:CoA ligase (AMP-forming) (EC 6.2.1.3), encoded by unknown gene.
- ATP + CoA + Palmitate -> PPi + AMP + H+ + Palmitoyl-CoA in the endoplasmic_Reticulum_0. Palmitate:CoA ligase (AMP-forming) (EC 6.2.1.3), encoded by unknown gene.
- ATP + CoA + Palmitate -> PPi + AMP + H+ + Palmitoyl-CoA in the peroxisome_0. Palmitate:CoA ligase (AMP-forming) (EC 6.2.1.3), encoded by unknown gene.
- NADH + H+ + (2E)-Octenoyl-[acp] -> NAD + Octanoyl-ACP in the stroma_0. Octanoyl acyl carrier protein malonyl CoA C acyltransferasedecarboxylating oxoacyl and enoyl reducing d0 (EC 1.3.1.9, 2.3.1.86), encoded by unknown gene.
- D-3-Hydroxyhexanoyl-[acp] <-> H2O + (2E)-Hexenoyl-[acp] in the stroma_0. (3R)-3-Hydroxybutanoyl-[acyl-carrier-protein] hydro-lyase (EC 2.3.1.85, 2.3.1.86, 4.2.1.58), encoded by unknown gene.
- NADH + H+ + (2E)-Hexenoyl-[acp] -> NAD + Hexanoyl-ACP in the stroma_0. Hexanoyl acyl carrier protein malonyl CoA C acyltransferasedecarboxylating oxoacyl and enoyl reducing d0 (EC 1.3.1.9, 2.3.1.86), encoded by unknown gene.
- D-3-Hydroxydodecanoyl-[acp] <-> H2O + (2E)-Dodecenoyl-[acp] in the stroma_0. (3R)-3-Hydroxybutanoyl-[acyl-carrier-protein] hydro-lyase (EC 2.3.1.85, 2.3.1.86, 4.2.1.58), encoded by unknown gene.
- NADH + 2 H+ + (2E)-Dodecenoyl-[acp] -> NAD + Dodecanoyl-ACP in the stroma_0. Dodecanoyl acyl carrier protein malonyl CoA C acyltransferasedecarboxylating oxoacyl and enoyl reducing d0 (EC 1.3.1.9, 2.3.1.86), encoded by unknown gene.
- H2O + Dodecanoyl-ACP -> H+ + ddca + ACP in the stroma_0. Dodecanoyl-[acyl-carrier-protein] hydrolase (EC 3.1.2.14, 3.1.2.21), encoded by unknown gene.
- HMA <-> H2O + (2E)-Tetradecenoyl-[acp] in the stroma_0. (3R)-3-Hydroxypalmitoyl-[acyl-carrier-protein] hydro-lyase (EC 2.3.1.85, 2.3.1.86, 4.2.1.59), encoded by unknown gene.
- NADH + H+ + (2E)-Octadecenoyl-[acp] -> NAD + Stearoyl-[acyl-carrier protein] in the stroma_0. rxn07579 (EC 1.3.1.-, 1.3.1.9), encoded by unknown gene.
- H2O + Stearoyl-[acyl-carrier protein] -> H+ + ocdca + ACP in the stroma_0. rxn11700 (EC 3.1.2.14), encoded by unknown gene.